One subsystem of bin_6.draft (msysbio/microbetag), a genome-scale metabolic model of an organism or community that the file does not name: 12 reactions and 7 genes.
The model file names no subsystems; reactions are grouped by the subsystem or pathway that their identifiers have in BiGG, VMH, KEGG or MetaCyc, so a group may be only a fragment of its pathway.

reaction | equation | compartment | EC | gene rule | PMID
Octanoyl-CoA:oxygen 2-oxidoreductase | FAD + H+ + Octanoyl-CoA <-> FADH2 + (2E)-Octenoyl-CoA | cytosol | 1.3.3.6, 1.3.99.-, 1.3.99.13 | bin_6.peg.1761 | -
(S)-3-Hydroxybutanoyl-CoA:NAD+ oxidoreductase | NAD + (S)-3-Hydroxybutyryl-CoA <-> NADH + H+ + Acetoacetyl-CoA | cytosol | 1.1.1.211, 1.1.1.35 | bin_6.peg.1572 or bin_6.peg.5524 or bin_6.peg.1762 or bin_6.peg.1762 | -
Acetyl-CoA:acetyl-CoA C-acetyltransferase | 2 Acetyl-CoA <-> CoA + Acetoacetyl-CoA | cytosol | 2.3.1.9 | bin_6.peg.5377 or bin_6.peg.1879 or bin_6.peg.1763 or bin_6.peg.1879 or bin_6.peg.5377 | -
Lauroyl-CoA:(acceptor) 2,3-oxidoreductase | FAD + H+ + Lauroyl-CoA <-> FADH2 + (2E)-Dodecenoyl-CoA | cytosol | 1.3.3.6, 1.3.99.-, 1.3.99.13 | bin_6.peg.1761 | -
Decanoyl-CoA:(acceptor) 2,3-oxidoreductase | FAD + H+ + Decanoyl-CoA <-> FADH2 + (2E)-Decenoyl-CoA | cytosol | 1.3.3.6, 1.3.99.-, 1.3.99.13 | bin_6.peg.1761 | -
Glutaryl-CoA:(acceptor) 2,3-oxidoreductase (decarboxylating) | FAD + H+ + Glutaryl-CoA -> CO2 + Crotonyl-CoA + FADH2 | cytosol | 1.3.99.7 | bin_6.peg.1761 | -
Butanoyl-CoA:oxygen 2-oxidoreductase | Crotonyl-CoA + FADH2 -> FAD + H+ + Butyryl-CoA | cytosol | 1.3.3.6, 1.3.8.1, 1.3.99.- | bin_6.peg.1761 | -
(S)-3-Hydroxybutanoyl-CoA hydro-lyase | (S)-3-Hydroxybutyryl-CoA <-> H2O + Crotonyl-CoA | cytosol | 4.2.1.-, 4.2.1.17, 4.2.1.55 | bin_6.peg.1572 or bin_6.peg.5524 or bin_6.peg.1762 | -
Tetradecanoyl-CoA:(acceptor) 2,3-oxidoreductase | FAD + H+ + Myristoyl-CoA <-> FADH2 + (2E)-Tetradecenoyl-CoA | cytosol | 1.3.3.6, 1.3.99.-, 1.3.99.13 | bin_6.peg.1761 | -
(S)-3-Hydroxybutanoyl-CoA 3-epimerase | (S)-3-Hydroxybutyryl-CoA <-> (R)-3-Hydroxybutanoyl-CoA | cytosol | 5.1.2.3 | bin_6.peg.1762 | -
Palmitoyl-CoA:oxygen 2-oxidoreductase | FAD + H+ + Palmitoyl-CoA <-> FADH2 + (2E)-Hexadecenoyl-CoA | cytosol | 1.3.3.6, 1.3.8.9, 1.3.99.- | bin_6.peg.1761 | -
Hexanoyl-CoA:(acceptor) 2,3-oxidoreductase | FAD + H+ + Hexanoyl-CoA <-> FADH2 + (2E)-Hexenoyl-CoA | cytosol | 1.3.3.6, 1.3.8.1, 1.3.99.- | bin_6.peg.1761 | -

Subsystem: Fatty Acid Degradation